Membrane Lipid Metabolism in Alkaliphilus transvaalensis ATCC 700919
Subsystem of EMBL GEMs Alkaliphilus transvaalensis ATCC 700919, a genome-scale metabolic model of Alkaliphilus transvaalensis ATCC 700919. It holds 49 reactions and 16 genes.
The model file names no subsystems; reactions are grouped by the subsystem or pathway that their identifiers have in BiGG, VMH, KEGG or MetaCyc, so a group may be only a fragment of its pathway.

reaction | equation | compartment | EC | gene rule | PMID
ACOAD1f: Acyl-CoA dehydrogenase (butanoyl-CoA) | Butanoyl-CoA + FAD <-> Crotonoyl-CoA + FADH2 | cytosol | 1.3.99.3 | WP_026475836.1 or WP_084280813.1 | -
ECOAH1: 3-hydroxyacyl-CoA dehydratase (3-hydroxybutanoyl-CoA) | (S)-3-Hydroxybutanoyl-CoA <-> Crotonoyl-CoA + H2O | cytosol | 4.2.1.55 | WP_026476557.1 | -
ACOAD2f: Acyl-CoA dehydrogenase (hexanoyl-CoA) | FAD + Hexanoyl-CoA (n-C6:0CoA) <-> FADH2 + Trans-Hex-2-enoyl-CoA | cytosol | 1.3.99.3 | WP_026475836.1 or WP_084280813.1 | -
ECOAH2: 3-hydroxyacyl-CoA dehydratase (3-hydroxyhexanoyl-CoA) | (S)-3-Hydroxyhexanoyl-CoA <-> H2O + Trans-Hex-2-enoyl-CoA | cytosol | 4.2.1.74 | WP_026476557.1 | -
ACOAD3f: Acyl-CoA dehydrogenase (octanoyl-CoA) | FAD + Octanoyl-CoA (n-C8:0CoA) <-> FADH2 + Trans-Oct-2-enoyl-CoA | cytosol | 1.3.99.3 | WP_084280813.1 | -
ECOAH3: 3-hydroxyacyl-CoA dehydratase (3-hydroxyoctanoyl-CoA) | (S)-3-Hydroxyoctanoyl-CoA <-> H2O + Trans-Oct-2-enoyl-CoA | cytosol | 4.2.1.74 | WP_026476557.1 | -
ACOAD5f: Acyl-CoA dehydrogenase (dodecanoyl-CoA) | Dodecanoyl-CoA (n-C12:0CoA) + FAD -> Trans-Dodec-2-enoyl-CoA + FADH2 | cytosol | 1.3.99.3 | WP_084280813.1 | -
ECOAH5: 3-hydroxyacyl-CoA dehydratase (3-hydroxydodecanoyl-CoA) | (S)-3-Hydroxydodecanoyl-CoA <-> Trans-Dodec-2-enoyl-CoA + H2O | cytosol | 4.2.1.74 | WP_026476557.1 | -
ACOAD6f: Acyl-CoA dehydrogenase (tetradecanoyl-CoA) | FAD + Tetradecanoyl-CoA (n-C14:0CoA) <-> FADH2 + Trans-Tetradec-2-enoyl-CoA | cytosol | 1.3.99.3 | WP_084280813.1 | -
CTECOAI6: 3-cis-2-trans-enoyl-CoA isomerase | Tetradecenoyl-CoA (n-C14:1CoA) <-> Trans-Tetradec-2-enoyl-CoA | cytosol | 5.3.3.8 | WP_026476557.1 or WP_026478860.1 | -
ECOAH6: 3-hydroxyacyl-CoA dehydratase (3-hydroxytetradecanoyl-CoA) | (S)-3-Hydroxytetradecanoyl-CoA <-> H2O + Trans-Tetradec-2-enoyl-CoA | cytosol | 4.2.1.74 | WP_026476557.1 | -
ACOAD8f: Acyl-CoA dehydrogenase (octadecanoyl-CoA) | FAD + Stearoyl-CoA (n-C18:0CoA) <-> FADH2 + Trans-Octadec-2-enoyl-CoA | cytosol | - | WP_084280813.1 | -
CTECOAI8: 3-cis-2-trans-enoyl-CoA isomerase | Octadecenoyl-CoA (n-C18:1CoA) <-> Trans-Octadec-2-enoyl-CoA | cytosol | 5.3.3.8 | WP_026476557.1 or WP_026478860.1 | -
ECOAH8: 3-hydroxyacyl-CoA dehydratase (3-hydroxyoctadecanoyl-CoA) | (S)-3-Hydroxyoctadecanoyl-CoA <-> H2O + Trans-Octadec-2-enoyl-CoA | cytosol | 4.2.1.134 | WP_026476557.1 | -
CTECOAI7: 3-cis-2-trans-enoyl-CoA isomerase | Hexadecenoyl-CoA (n-C16:1CoA) <-> Trans-Hexadec-2-enoyl-CoA | cytosol | 5.3.3.8 | WP_026476557.1 or WP_026478860.1 | -
ACOAD7f: Acyl-CoA dehydrogenase (hexadecanoyl-CoA) | FAD + Palmitoyl-CoA (n-C16:0CoA) <-> FADH2 + Trans-Hexadec-2-enoyl-CoA | cytosol | 1.3.99.3 | WP_084280813.1 | -
ECOAH7: 3-hydroxyacyl-CoA dehydratase (3-hydroxyhexadecanoyl-CoA) | (S)-3-Hydroxyhexadecanoyl-CoA <-> H2O + Trans-Hexadec-2-enoyl-CoA | cytosol | 4.2.1.74 | WP_026476557.1 | -
ACACT1r: Acetyl-CoA C-acetyltransferase | 2 Acetyl-CoA <-> Acetoacetyl-CoA + CoA | cytosol | 2.3.1.9 | WP_026476992.1 or WP_026477191.1 | -
HACD1: 3-hydroxyacyl-CoA dehydrogenase (acetoacetyl-CoA) | Acetoacetyl-CoA + H+ + NADH <-> (S)-3-Hydroxybutanoyl-CoA + NAD+ | cytosol | 1.1.1.35 | WP_026476499.1 | -
HACD1i: 3-hydroxyacyl-CoA dehydrogenase (acetoacetyl-CoA) | (S)-3-Hydroxybutanoyl-CoA + NAD+ -> Acetoacetyl-CoA + H+ + NADH | cytosol | 1.1.1.35 | WP_026478860.1 | -
ACACT2r: Acetyl-CoA C-acyltransferase (butanoyl-CoA) (r) | Acetyl-CoA + Butanoyl-CoA <-> 3-Oxohexanoyl-CoA + CoA | cytosol | 2.3.1.9 | WP_026476992.1 | -
HACD2: 3-hydroxyacyl-CoA dehydrogenase (3-oxohexanoyl-CoA) | 3-Oxohexanoyl-CoA + H+ + NADH <-> (S)-3-Hydroxyhexanoyl-CoA + NAD+ | cytosol | 1.1.1.35 | WP_026476499.1 | -
HACD2i: 3-hydroxyacyl-CoA dehydrogenase (3-oxohexanoyl-CoA) | (S)-3-Hydroxyhexanoyl-CoA + NAD+ -> 3-Oxohexanoyl-CoA + H+ + NADH | cytosol | 1.1.1.35 | WP_026478860.1 | -
ACACT3r: Acetyl-CoA C-acyltransferase (hexanoyl-CoA) (r) | Acetyl-CoA + Hexanoyl-CoA (n-C6:0CoA) <-> 3-Oxooctanoyl-CoA + CoA | cytosol | 2.3.1.9 | WP_026476992.1 | -
HACD3: 3-hydroxyacyl-CoA dehydrogenase (3-oxooctanoyl-CoA) | 3-Oxooctanoyl-CoA + H+ + NADH <-> (S)-3-Hydroxyoctanoyl-CoA + NAD+ | cytosol | 1.1.1.35 | WP_026476499.1 | -
HACD3i: 3-hydroxyacyl-CoA dehydrogenase (3-oxooctanoyl-CoA) | (S)-3-Hydroxyoctanoyl-CoA + NAD+ -> 3-Oxooctanoyl-CoA + H+ + NADH | cytosol | 1.1.1.35 | WP_026478860.1 | -
ACACT4r: Acetyl-CoA C-acyltransferase (octanoyl-CoA) (r) | Acetyl-CoA + Octanoyl-CoA (n-C8:0CoA) <-> 3-Oxodecanoyl-CoA + CoA | cytosol | 2.3.1.9 | WP_026476992.1 | -
HACD4: 3-hydroxyacyl-CoA dehydrogenase (3-oxodecanoyl-CoA) | 3-Oxodecanoyl-CoA + H+ + NADH <-> (S)-3-Hydroxydecanoyl-CoA + NAD+ | cytosol | 1.1.1.35 | WP_026476499.1 | -
ECOAH4: 3-hydroxyacyl-CoA dehydratase (3-hydroxydecanoyl-CoA) | (S)-3-Hydroxydecanoyl-CoA <-> Trans-Dec-2-enoyl-CoA + H2O | cytosol | 4.2.1.74 | WP_026476557.1 | -
ACOAD4f: Acyl-CoA dehydrogenase (decanoyl-CoA) | Decanoyl-CoA (n-C10:0CoA) + FAD <-> Trans-Dec-2-enoyl-CoA + FADH2 | cytosol | 1.3.99.3 | WP_084280813.1 | -
HACD4i: 3-hydroxyacyl-CoA dehydrogenase (3-oxodecanoyl-CoA) | (S)-3-Hydroxydecanoyl-CoA + NAD+ -> 3-Oxodecanoyl-CoA + H+ + NADH | cytosol | 1.1.1.35 | WP_026478860.1 | -
ACACT5r: Acetyl-CoA C-acyltransferase (decanoyl-CoA) (r) | 3-Oxododecanoyl-CoA + CoA -> Acetyl-CoA + Decanoyl-CoA (n-C10:0CoA) | cytosol | 2.3.1.9 | WP_026476992.1 | -
ACACT6r: Acetyl-CoA C-acyltransferase (dodecanoyl-CoA) (r) | Acetyl-CoA + Dodecanoyl-CoA (n-C12:0CoA) <-> 3-Oxotetradecanoyl-CoA + CoA | cytosol | 2.3.1.9 | WP_026476992.1 | -
HACD6: 3-hydroxyacyl-CoA dehydrogenase (3-oxotetradecanoyl-CoA) | 3-Oxotetradecanoyl-CoA + H+ + NADH <-> (S)-3-Hydroxytetradecanoyl-CoA + NAD+ | cytosol | 1.1.1.35 | WP_026476499.1 | -
HACD6i: 3-hydroxyacyl-CoA dehydrogenase (3-oxotetradecanoyl-CoA) | (S)-3-Hydroxytetradecanoyl-CoA + NAD+ -> 3-Oxotetradecanoyl-CoA + H+ + NADH | cytosol | 1.1.1.35 | WP_026478860.1 | -
ACACT7r: Acetyl-CoA C-acyltransferase (tetradecanoyl-CoA) (r) | Acetyl-CoA + Tetradecanoyl-CoA (n-C14:0CoA) <-> 3-Oxohexadecanoyl-CoA + CoA | cytosol | 2.3.1.9 | WP_026476992.1 | -
HACD7: 3-hydroxyacyl-CoA dehydrogenase (3-oxohexadecanoyl-CoA) | 3-Oxohexadecanoyl-CoA + H+ + NADH <-> (S)-3-Hydroxyhexadecanoyl-CoA + NAD+ | cytosol | 1.1.1.35 | WP_026476499.1 | -
HACD7i: 3-hydroxyacyl-CoA dehydrogenase (3-oxohexadecanoyl-CoA) | (S)-3-Hydroxyhexadecanoyl-CoA + NAD+ -> 3-Oxohexadecanoyl-CoA + H+ + NADH | cytosol | 1.1.1.35 | WP_026478860.1 | -
ACACT8r: Acetyl-CoA acyltransferase (hexadecanoyl-CoA), (r) | 3-Oxooctadecanoyl-CoA + CoA <-> Acetyl-CoA + Palmitoyl-CoA (n-C16:0CoA) | cytosol | - | WP_026476992.1 | -
ACCOAC: Acetyl-CoA carboxylase | Acetyl-CoA + ATP + Bicarbonate -> ADP + H+ + Malonyl-CoA + Phosphate | cytosol | 6.4.1.2 | - | -
MCOATA: Malonyl-CoA-ACP transacylase | Acyl carrier protein + Malonyl-CoA <-> CoA + Malonyl-[acyl-carrier protein] | cytosol | 2.3.1.86 | WP_026476579.1 or WP_051569057.1 or (WP_026475905.1 and WP_051569057.1) or (WP_026475968.1 and WP_026475970.1) or (WP_026478047.1 and WP_051569057.1) | -
KAS14: Beta-ketoacyl-ACP synthase | Acetyl-ACP + H+ + Malonyl-[acyl-carrier protein] -> Acyl carrier protein + Acetoacetyl-ACP + CO2 | cytosol | 2.3.1.86 | WP_026475966.1 or WP_026475971.1 | -
ACOATA: Acetyl-CoA ACP transacylase | Acyl carrier protein + Acetyl-CoA <-> Acetyl-ACP + CoA | cytosol | 2.3.1.86 | WP_026475899.1 or WP_026475966.1 or WP_026475971.1 | -
KAS15: Beta-ketoacyl-ACP synthase (2) | Acetyl-CoA + H+ + Malonyl-[acyl-carrier protein] -> Acetoacetyl-ACP + CO2 + CoA | cytosol | 2.3.1.180 | WP_026475966.1 or WP_026475971.1 | -
MACPD: Malonyl-ACP decarboxylase | H+ + Malonyl-[acyl-carrier protein] -> Acetyl-ACP + CO2 | cytosol | 4.1.1.87 | WP_026475966.1 or WP_026475971.1 | -
HACD5: 3-hydroxyacyl-CoA dehydrogenase (3-oxododecanoyl-CoA) | 3-Oxododecanoyl-CoA + H+ + NADH <-> (S)-3-Hydroxydodecanoyl-CoA + NAD+ | cytosol | 1.1.1.35 | WP_026476499.1 | -
HACD5i: 3-hydroxyacyl-CoA dehydrogenase (3-oxododecanoyl-CoA) | (S)-3-Hydroxydodecanoyl-CoA + NAD+ -> 3-Oxododecanoyl-CoA + H+ + NADH | cytosol | 1.1.1.35 | WP_026478860.1 | -
HACD8: 3-hydroxyacyl-CoA dehydrogenase (3-oxooctadecanoyl-CoA), peroxisomal | 3-Oxooctadecanoyl-CoA + H+ + NADH <-> (S)-3-Hydroxyoctadecanoyl-CoA + NAD+ | cytosol | 1.1.1.35 | WP_026476499.1 | -
HACD8i: 3-hydroxyacyl-CoA dehydrogenase (3-oxooctadecanoyl-CoA) | (S)-3-Hydroxyoctadecanoyl-CoA + NAD+ -> 3-Oxooctadecanoyl-CoA + H+ + NADH | cytosol | 1.1.1.35 | WP_026478860.1 | -

Genes: WP_026476992.1, WP_026477191.1, WP_026475836.1, WP_084280813.1, WP_026475899.1, WP_026475966.1, WP_026475971.1, WP_026476557.1, WP_026478860.1, WP_026476499.1, WP_026476579.1, WP_051569057.1, WP_026475905.1, WP_026475968.1, WP_026475970.1, WP_026478047.1